Transport in an organism or community that the file does not name
Subsystem of bin88.mdl (vicru93/Community-scale-metabolic-modelling-in-AD), a genome-scale metabolic model of an organism or community that the file does not name. It holds 40 reactions and 39 genes.
The model file names no subsystems; reactions are grouped by the subsystem or pathway that their identifiers have in BiGG, VMH, KEGG or MetaCyc, so a group may be only a fragment of its pathway.

1. Lead (Pb+2) ABC transporter (rxn10344_c0)
   H2O [cytosol] + ATP [cytosol] + Pb [cytosol] => ADP [cytosol] + Phosphate [cytosol] + H+ [cytosol] + Pb [extracellular space]
   Genes: bin88.fa_assembly.RAST.CDS.4 and bin88.fa_assembly.RAST.CDS.2623 and bin88.fa_assembly.RAST.CDS.1016 and bin88.fa_assembly.RAST.CDS.1530 and bin88.fa_assembly.RAST.CDS.2445

2. phosphate ABC transporter permease protein (rxn11268_c0)
   PPi [cytosol] + H+ [cytosol] => PPi [extracellular space] + H+ [extracellular space]
   Genes: bin88.fa_assembly.RAST.CDS.517_mRNA and bin88.fa_assembly.RAST.CDS.517

3. salicin transport via PEP:Pyr PTS (rxn05647_c0)
   Phosphoenolpyruvate [cytosol] + Salicin [extracellular space] <=> Pyruvate [cytosol] + Salicin-6P [cytosol]
   Genes: bin88.fa_assembly.RAST.CDS.376_mRNA and bin88.fa_assembly.RAST.CDS.376

4. D-glucosamine transport via PEP:Pyr PTS (rxn05569_c0)
   Phosphoenolpyruvate [cytosol] + GLUM [extracellular space] <=> Pyruvate [cytosol] + D-Glucosamine phosphate [cytosol]
   Genes: bin88.fa_assembly.RAST.CDS.376_mRNA and bin88.fa_assembly.RAST.CDS.376

5. D-fructose transport via PEP:Pyr PTS (rxn05560_c0)
   Phosphoenolpyruvate [cytosol] + D-Fructose [extracellular space] <=> Pyruvate [cytosol] + D-fructose-1-phosphate [cytosol]
   Genes: bin88.fa_assembly.RAST.CDS.376_mRNA and bin88.fa_assembly.RAST.CDS.376

6. sucrose transport via PEP:Pyr PTS (rxn05655_c0)
   Phosphoenolpyruvate [cytosol] + Sucrose [extracellular space] <=> Pyruvate [cytosol] + 6-Phosphosucrose [cytosol]
   Genes: bin88.fa_assembly.RAST.CDS.376_mRNA and bin88.fa_assembly.RAST.CDS.376

7. Galactitol transport via PEP:Pyr PTS (rxn05567_c0)
   Phosphoenolpyruvate [cytosol] + Dulcose [extracellular space] <=> Pyruvate [cytosol] + Galactitol 1-phosphate [cytosol]
   Genes: bin88.fa_assembly.RAST.CDS.376_mRNA and bin88.fa_assembly.RAST.CDS.376

8. N-Acetyl-D-glucosamine transport via PEP:Pyr PTS (rxn05485_c0)
   Phosphoenolpyruvate [cytosol] + N-Acetyl-D-glucosamine [extracellular space] <=> Pyruvate [cytosol] + N-Acetyl-D-glucosamine 6-phosphate [cytosol]
   Genes: bin88.fa_assembly.RAST.CDS.376_mRNA and bin88.fa_assembly.RAST.CDS.376

9. Cadmium-translocating P-type ATPase (rxn05516_c0), EC 3.6.3.3, 3.6.3.46
   H2O [cytosol] + ATP [cytosol] + Cd2+ [cytosol] => ADP [cytosol] + Phosphate [cytosol] + H+ [cytosol] + Cd2+ [extracellular space]
   Genes: bin88.fa_assembly.RAST.CDS.4 and bin88.fa_assembly.RAST.CDS.2623 and bin88.fa_assembly.RAST.CDS.1016 and bin88.fa_assembly.RAST.CDS.1530 and bin88.fa_assembly.RAST.CDS.2445

10. cadminum transport out via antiport (rxn05517_c0)
   H+ [extracellular space] + K+ [extracellular space] + Cd2+ [cytosol] <=> H+ [cytosol] + K+ [cytosol] + Cd2+ [extracellular space]
   Genes: bin88.fa_assembly.RAST.CDS.2088_mRNA and bin88.fa_assembly.RAST.CDS.2088

11. Copper transport via ABC system (rxn10481_c0)
   H2O [cytosol] + ATP [cytosol] + Cu2+ [extracellular space] => ADP [cytosol] + Phosphate [cytosol] + Cu2+ [cytosol] + H+ [cytosol]
   Genes: bin88.fa_assembly.RAST.CDS.4 and bin88.fa_assembly.RAST.CDS.2623 and bin88.fa_assembly.RAST.CDS.1016 and bin88.fa_assembly.RAST.CDS.1530 and bin88.fa_assembly.RAST.CDS.2445

12. iron (II) transport via ABC system (rxn05555_c0)
   H2O [cytosol] + ATP [cytosol] + Fe2+ [extracellular space] => ADP [cytosol] + Phosphate [cytosol] + H+ [cytosol] + Fe2+ [cytosol]
   Genes: bin88.fa_assembly.RAST.CDS.813 and bin88.fa_assembly.RAST.CDS.813_mRNA

13. phosphate-transporting ATPase (rxn05145_c0), EC 7.3.2.1, 3.6.3.27
   H2O [cytosol] + ATP [cytosol] + Phosphate [extracellular space] => ADP [cytosol] + 2 Phosphate [cytosol] + H+ [cytosol]
   Genes: (bin88.fa_assembly.RAST.CDS.3248_mRNA and bin88.fa_assembly.RAST.CDS.3248 and bin88.fa_assembly.RAST.CDS.3247_mRNA and bin88.fa_assembly.RAST.CDS.81_mRNA and bin88.fa_assembly.RAST.CDS.81 and bin88.fa_assembly.RAST.CDS.3246_mRNA and bin88.fa_assembly.RAST.CDS.3246 and bin88.fa_assembly.RAST.CDS.3247) or (bin88.fa_assembly.RAST.CDS.928_mRNA and bin88.fa_assembly.RAST.CDS.928)

14. Heme transport via ABC system (rxn05148_c0)
   H2O [cytosol] + ATP [cytosol] + Heme [extracellular space] => ADP [cytosol] + Phosphate [cytosol] + Heme [cytosol] + H+ [cytosol]
   Genes: bin88.fa_assembly.RAST.CDS.992_mRNA and bin88.fa_assembly.RAST.CDS.992

15. D-glucose transport via PEP:Pyr PTS (rxn05226_c0)
   D-Glucose [extracellular space] + Phosphoenolpyruvate [cytosol] => Pyruvate [cytosol] + D-glucose-6-phosphate [cytosol]
   Genes: bin88.fa_assembly.RAST.CDS.376_mRNA and bin88.fa_assembly.RAST.CDS.376

16. Biotin ABC transporter (rxn05223_c0)
   H2O [cytosol] + ATP [cytosol] + BIOT [extracellular space] => ADP [cytosol] + Phosphate [cytosol] + H+ [cytosol] + BIOT [cytosol]
   Genes: bin88.fa_assembly.RAST.CDS.2404 and bin88.fa_assembly.RAST.CDS.2404_mRNA

17. Tetrathionate transport in via proton symport (rxn05730_c0)
   H+ [extracellular space] + Tetrathionate [extracellular space] <=> H+ [cytosol] + Tetrathionate [cytosol]

18. ATP phosphohydrolase (ferric-ion-transporting) (rxn05195_c0), EC 3.6.3.30
   H2O [cytosol] + ATP [cytosol] + fe3 [extracellular space] => ADP [cytosol] + Phosphate [cytosol] + H+ [cytosol] + fe3 [cytosol]

19. TrnRxn_cpd03662 (rxn39175_c0)
   n-Butanol [cytosol] <=> n-Butanol [extracellular space]

20. D-lactate transport via proton symport (periplasm) (rxn08350_c0)
   H+ [extracellular space] + D-Lactate [extracellular space] <=> H+ [cytosol] + D-Lactate [cytosol]

21. h2s transport (periplasm) (rxn08689_c0)
   H2S [cytosol] <=> H2S [extracellular space]

22. 4-Hydroxybenzoate transport via proton symport (rxn12549_c0)
   H+ [extracellular space] + 4-Hydroxybenzoate [extracellular space] => 4-Hydroxybenzoate [cytosol] + H+ [cytosol]

23. Glutathione transport via proton symport (rxn12539_c0)
   GSH [extracellular space] + H+ [extracellular space] => GSH [cytosol] + H+ [cytosol]

24. citrate transport in via Co complex (rxn05522_c0)
   H+ [extracellular space] + Citrate [extracellular space] + Co2+ [extracellular space] => H+ [cytosol] + Citrate [cytosol] + Co2+ [cytosol]

25. riboflavin transport in via proton symport (rxn05645_c0)
   H+ [extracellular space] + Riboflavin [extracellular space] => H+ [cytosol] + Riboflavin [cytosol]

26. chorismate transport in/out via proton symport (rxn05519_c0)
   H+ [extracellular space] + Chorismate [extracellular space] => H+ [cytosol] + Chorismate [cytosol]

27. NADH dehydrogenase (ubiquinone-8 & 4 protons) (rxn13726_c0), EC 1.6.5.3
   NAD [cytosol] + 4 H+ [extracellular space] + Ubiquinol-8 [cytosol] => NADH [cytosol] + 5 H+ [cytosol] + Ubiquinone-8 [cytosol]

28. Citrate-Mg2+:H+ symporter (rxn05214_c0)
   H+ [extracellular space] + Citrate [extracellular space] + Mg [extracellular space] => H+ [cytosol] + Citrate [cytosol] + Mg [cytosol]

29. ABC-type manganese permease complex (rxn05149_c0), EC 3.6.3.35
   H2O [cytosol] + ATP [cytosol] + Mn2+ [extracellular space] => ADP [cytosol] + Phosphate [cytosol] + Mn2+ [cytosol] + H+ [cytosol]

30. 4-Hydroxybutanoic acid transport via proton symport (rxn12565_c0)
   H+ [extracellular space] + 4-Hydroxybutanoate [extracellular space] => H+ [cytosol] + 4-Hydroxybutanoate [cytosol]

31. citrate-Ca2+:H+ symporter (rxn05213_c0)
   Ca2+ [extracellular space] + H+ [extracellular space] + Citrate [extracellular space] => Ca2+ [cytosol] + H+ [cytosol] + Citrate [cytosol]

32. folate transport via proton simport (rxn05255_c0)
   H+ [extracellular space] + Folate [extracellular space] => H+ [cytosol] + Folate [cytosol]

33. zinc transport via ABC system (rxn05150_c0), EC 3.A.1.15.-, 7.2.2.s
   H2O [cytosol] + ATP [cytosol] + Zn2+ [extracellular space] => ADP [cytosol] + Phosphate [cytosol] + Zn2+ [cytosol] + H+ [cytosol]
   Genes: bin88.fa_assembly.RAST.CDS.809 and bin88.fa_assembly.RAST.CDS.809_mRNA and bin88.fa_assembly.RAST.CDS.808 and bin88.fa_assembly.RAST.CDS.808_mRNA

34. ZN2t4 (rxn05315_c0)
   Zn2+ [cytosol] + H+ [extracellular space] + K+ [extracellular space] <=> Zn2+ [extracellular space] + H+ [cytosol] + K+ [cytosol]
   Genes: bin88.fa_assembly.RAST.CDS.2088_mRNA and bin88.fa_assembly.RAST.CDS.2088

35. Zn2+:proton symport (rxn43657_c0)
   Zn2+ [extracellular space] + H+ [extracellular space] => Zn2+ [cytosol] + H+ [cytosol]
   Genes: bin88.fa_assembly.RAST.CDS.2696_mRNA and bin88.fa_assembly.RAST.CDS.2696

36. cytochrome-bd oxidase (2 protons translocated) (rxn14419_c0)
   0.5 O2 [cytosol] + 4 H+ [cytosol] + cytochrome-bd-red [cytosol] => H2O [cytosol] + 2 H+ [extracellular space] + cytochrome-bd-ox [cytosol]
   Genes: bin88.fa_assembly.RAST.CDS.511_mRNA and bin88.fa_assembly.RAST.CDS.510 and bin88.fa_assembly.RAST.CDS.511 and bin88.fa_assembly.RAST.CDS.510_mRNA

37. cytochrome-bd reductase (ubiquinol: 2 protons) (rxn14418_c0)
   Ubiquinol-8 [cytosol] + cytochrome-bd-ox [cytosol] => 2 H+ [extracellular space] + Ubiquinone-8 [cytosol] + cytochrome-bd-red [cytosol]
   Genes: bin88.fa_assembly.RAST.CDS.511_mRNA and bin88.fa_assembly.RAST.CDS.510 and bin88.fa_assembly.RAST.CDS.511 and bin88.fa_assembly.RAST.CDS.510_mRNA

38. cytochrome-bd reductase (menaquinol: 2 protons) (rxn14420_c0)
   Menaquinol 8 [cytosol] + cytochrome-bd-ox [cytosol] => 2 H+ [extracellular space] + Menaquinone 8 [cytosol] + cytochrome-bd-red [cytosol]
   Genes: bin88.fa_assembly.RAST.CDS.511_mRNA and bin88.fa_assembly.RAST.CDS.510 and bin88.fa_assembly.RAST.CDS.511 and bin88.fa_assembly.RAST.CDS.510_mRNA

39. TRANS-RXN-213.ce (rxn27362_c0)
   Formate [cytosol] + Oxalate [extracellular space] <=> Formate [extracellular space] + Oxalate [cytosol]
   Genes: bin88.fa_assembly.RAST.CDS.3274 and bin88.fa_assembly.RAST.CDS.3274_mRNA

40. formate transport in via proton symport (rxn05559_c0)
   Formate [extracellular space] + H+ [extracellular space] <=> Formate [cytosol] + H+ [cytosol]

Genes: bin88.fa_assembly.RAST.CDS.4, bin88.fa_assembly.RAST.CDS.2623, bin88.fa_assembly.RAST.CDS.1016, bin88.fa_assembly.RAST.CDS.1530, bin88.fa_assembly.RAST.CDS.2445, bin88.fa_assembly.RAST.CDS.517_mRNA, bin88.fa_assembly.RAST.CDS.517, bin88.fa_assembly.RAST.CDS.376_mRNA, bin88.fa_assembly.RAST.CDS.376, bin88.fa_assembly.RAST.CDS.813, bin88.fa_assembly.RAST.CDS.813_mRNA, bin88.fa_assembly.RAST.CDS.3248_mRNA, bin88.fa_assembly.RAST.CDS.3248, bin88.fa_assembly.RAST.CDS.3247_mRNA, bin88.fa_assembly.RAST.CDS.81_mRNA, bin88.fa_assembly.RAST.CDS.81, bin88.fa_assembly.RAST.CDS.3246_mRNA, bin88.fa_assembly.RAST.CDS.3246, bin88.fa_assembly.RAST.CDS.3247, bin88.fa_assembly.RAST.CDS.928_mRNA, bin88.fa_assembly.RAST.CDS.928, bin88.fa_assembly.RAST.CDS.809, bin88.fa_assembly.RAST.CDS.809_mRNA, bin88.fa_assembly.RAST.CDS.808, bin88.fa_assembly.RAST.CDS.808_mRNA, bin88.fa_assembly.RAST.CDS.992_mRNA, bin88.fa_assembly.RAST.CDS.992, bin88.fa_assembly.RAST.CDS.2088_mRNA, bin88.fa_assembly.RAST.CDS.2088, bin88.fa_assembly.RAST.CDS.2404, bin88.fa_assembly.RAST.CDS.2404_mRNA, bin88.fa_assembly.RAST.CDS.511_mRNA, bin88.fa_assembly.RAST.CDS.510, bin88.fa_assembly.RAST.CDS.511, bin88.fa_assembly.RAST.CDS.510_mRNA, bin88.fa_assembly.RAST.CDS.3274, bin88.fa_assembly.RAST.CDS.3274_mRNA, bin88.fa_assembly.RAST.CDS.2696_mRNA, bin88.fa_assembly.RAST.CDS.2696